One subsystem of MGYG000314508.gff (ParkinsonLab/ChickenGIT_modeling), a genome-scale metabolic model of an organism or community that the file does not name: 13 reactions and 5 genes.
The model file names no subsystems; reactions are grouped by the subsystem or pathway that their identifiers have in BiGG, VMH, KEGG or MetaCyc, so a group may be only a fragment of its pathway.

- 2-Phospho-D-glycerate ⇌ H2O + Phosphoenolpyruvate in the cytosol. 2-phospho-D-glycerate hydro-lyase (phosphoenolpyruvate-forming) (EC 4.2.1.11), encoded by MGYG000314508_31_4201_5418.
- H+ + ADP + Phosphoenolpyruvate → ATP + Pyruvate in the cytosol. ATP:pyruvate 2-O-phosphotransferase (EC 2.7.1.40), encoded by MGYG000314508_2_12718_14124.
- H+ + Phosphoenolpyruvate + GDP → Pyruvate + GTP in the cytosol. GTP:pyruvate 2-O-phosphotransferase (EC 2.7.1.40), encoded by MGYG000314508_2_12718_14124.
- H+ + Phosphoenolpyruvate + CDP → Pyruvate + CTP in the cytosol. CTP:pyruvate 2-O-phosphotransferase (EC 2.7.1.40), encoded by MGYG000314508_2_12718_14124.
- H+ + Phosphoenolpyruvate + UDP → Pyruvate + UTP in the cytosol. UTP:pyruvate 2-O-phosphotransferase (EC 2.7.1.40), encoded by MGYG000314508_2_12718_14124.
- H+ + Phosphoenolpyruvate + IDP → Pyruvate + ITP in the cytosol. ITP:pyruvate 2-O-phosphotransferase (EC 2.7.1.40), encoded by MGYG000314508_2_12718_14124.
- H+ + Phosphoenolpyruvate + dADP → Pyruvate + dATP in the cytosol. dATP:pyruvate 2-O-phosphotransferase (EC 2.7.1.40), encoded by MGYG000314508_2_12718_14124.
- H+ + Phosphoenolpyruvate + dGDP → Pyruvate + dGTP in the cytosol. dGTP:pyruvate 2-O-phosphotransferase (EC 2.7.1.40), encoded by MGYG000314508_2_12718_14124.
- H+ + Phosphoenolpyruvate + NDP → Pyruvate + NTP in the cytosol. NTP:pyruvate O2-phosphotransferase (EC 2.7.1.40), encoded by MGYG000314508_2_12718_14124.
- Phosphate + NAD + Glyceraldehyde3-phosphate ⇌ H+ + NADH + 1,3-Bisphospho-D-glycerate in the cytosol. D-Glyceraldehyde-3-phosphate:NAD+ oxidoreductase(phosphorylating) (EC 1.2.1.12), encoded by MGYG000314508_8_20638_21630.
- ATP + 3-Phosphoglycerate ⇌ ADP + 1,3-Bisphospho-D-glycerate in the cytosol. ATP:3-phospho-D-glycerate 1-phosphotransferase (EC 2.7.2.3), encoded by MGYG000314508_26_2373_3518.
- 2-Phospho-D-glycerate ⇌ 3-Phosphoglycerate in the cytosol. 2-Phospho-D-glycerate 2,3-phosphomutase (EC 5.4.2.12), encoded by MGYG000314508_2_36234_37730.
- 3-Phospho-D-erythronate ⇌ H2O + Phosphoenol-4-deoxy-3-tetrulosonate in the cytosol. 3-Phospho-D-erythronate hydro-lyase (EC 4.2.1.11), encoded by MGYG000314508_31_4201_5418.

Genes: MGYG000314508_2_12718_14124, MGYG000314508_31_4201_5418, MGYG000314508_8_20638_21630, MGYG000314508_26_2373_3518, MGYG000314508_2_36234_37730

Subsystem: glycolysis III (from glucose)